Latilactobacillus_curvatus_ELA214388_testmultiplegenomes (TheMEMOLab/SalmonMicrobialGenomeAtlas_SMGA): Reactions with no subsystem (part 1 of 2)
Organism: Latilactobacillus curvatus
200 reactions and 175 genes.

- H2O + Adenosine 3',5'-bisphosphate → Phosphate + AMP in the cytosol. Adenosine 3 5 bisphosphate 3 phosphohydrolase (EC 3.1.3.7), encoded by unknown gene.
- Citrate → Acetate + Oxaloacetate in the cytosol. citrate oxaloacetate lyase forming acetate from the pro S carboxymethyl group of citrate (EC 4.1.3.6), encoded by Latilactobacillus_curvatus_ELA214388__testmultiplegenomes.RAST.CDS.945 or Latilactobacillus_curvatus_ELA214388__testmultiplegenomes.RAST.CDS.946 or Latilactobacillus_curvatus_ELA214388__testmultiplegenomes.RAST.CDS.944.
- ATP + D-Fructose → ADP + H+ + D-Fructose 6-phosphate in the cytosol. ATP D fructose 6 phosphotransferase (EC 2.7.1.1, 2.7.1.4), encoded by Latilactobacillus_curvatus_ELA214388__testmultiplegenomes.RAST.CDS.1262 or Latilactobacillus_curvatus_ELA214388__testmultiplegenomes.RAST.CDS.1263 or Latilactobacillus_curvatus_ELA214388__testmultiplegenomes.RAST.CDS.1563.
- D-Glucose 6-phosphate ⇌ D-Fructose 6-phosphate in the cytosol. D glucose 6 phosphate aldose ketose isomerase (EC 5.3.1.9), encoded by Latilactobacillus_curvatus_ELA214388__testmultiplegenomes.RAST.CDS.420.
- D-Mannose 6-phosphate ⇌ D-Fructose 6-phosphate in the cytosol. D mannose 6 phosphate aldose ketose isomerase (EC 5.3.1.8), encoded by Latilactobacillus_curvatus_ELA214388__testmultiplegenomes.RAST.CDS.455.
- H2O + 6-Phospho-beta-D-glucosyl-(1,4)-D-glucose → D-Glucose + D-Glucose 6-phosphate in the cytosol. 6 phospho beta D glucosyl 1 4 D glucose 6 phosphoglucohydrolase (EC 3.2.1.86), encoded by Latilactobacillus_curvatus_ELA214388__testmultiplegenomes.RAST.CDS.1857 or Latilactobacillus_curvatus_ELA214388__testmultiplegenomes.RAST.CDS.1948 or Latilactobacillus_curvatus_ELA214388__testmultiplegenomes.RAST.CDS.1913 or Latilactobacillus_curvatus_ELA214388__testmultiplegenomes.RAST.CDS.1944 or Latilactobacillus_curvatus_ELA214388__testmultiplegenomes.RAST.CDS.1943 or Latilactobacillus_curvatus_ELA214388__testmultiplegenomes.RAST.CDS.1942 or Latilactobacillus_curvatus_ELA214388__testmultiplegenomes.RAST.CDS.77 or Latilactobacillus_curvatus_ELA214388__testmultiplegenomes.RAST.CDS.367.
- H2O + Arbutin 6-phosphate ⇌ D-Glucose 6-phosphate + Hydroquinone in the cytosol. Arbutin 6 phosphate glucohydrolase (EC 3.2.1.86), encoded by Latilactobacillus_curvatus_ELA214388__testmultiplegenomes.RAST.CDS.1943 or Latilactobacillus_curvatus_ELA214388__testmultiplegenomes.RAST.CDS.1944 or Latilactobacillus_curvatus_ELA214388__testmultiplegenomes.RAST.CDS.1913 or Latilactobacillus_curvatus_ELA214388__testmultiplegenomes.RAST.CDS.1948 or Latilactobacillus_curvatus_ELA214388__testmultiplegenomes.RAST.CDS.1857 or Latilactobacillus_curvatus_ELA214388__testmultiplegenomes.RAST.CDS.367 or Latilactobacillus_curvatus_ELA214388__testmultiplegenomes.RAST.CDS.77 or Latilactobacillus_curvatus_ELA214388__testmultiplegenomes.RAST.CDS.1942.
- H2O + Maltotetraose ⇌ D-Glucose + Maltotriose in the cytosol. Maltodextrin glucosidase maltotetraose, encoded by Latilactobacillus_curvatus_ELA214388__testmultiplegenomes.RAST.CDS.1559.
- H2O + Maltoheptaose ⇌ D-Glucose + Maltohexaose in the cytosol. Maltodextrin glucosidase maltoheptaose, encoded by Latilactobacillus_curvatus_ELA214388__testmultiplegenomes.RAST.CDS.1559.
- H2O + 3-Phospho-D-glyceroyl phosphate → Phosphate + H+ + 3-Phospho-D-glycerate in the cytosol. 3 Phospho D glyceroyl phosphate phosphohydrolase (EC 3.6.1.7), encoded by Latilactobacillus_curvatus_ELA214388__testmultiplegenomes.RAST.CDS.221.
- Maltose + Acetyl-CoA → CoA + Acetyl-maltose in the cytosol. Acetyl CoA maltose O acetyltransferase (EC 2.3.1.79), encoded by Latilactobacillus_curvatus_ELA214388__testmultiplegenomes.RAST.CDS.1743.
- NAD+ + Dihydrolipoamide ⇌ H+ + NADH + Lipoamide in the cytosol. Dihydrolipoamide NAD plus oxidoreductase (EC 1.8.1.4), encoded by Latilactobacillus_curvatus_ELA214388__testmultiplegenomes.RAST.CDS.834.
- H2O + Isomaltose → 2 D-Glucose in the cytosol. Isomaltose 6 alpha D glucanohydrolase (EC 3.2.1.10), encoded by Latilactobacillus_curvatus_ELA214388__testmultiplegenomes.RAST.CDS.1559.
- O-Succinylbenzoyl-CoA → CoA + 1,4-Dihydroxy-2-naphthoate in the cytosol. O Succinylbenzoyl CoA 1 4 dihydroxy 2 naphthoate lyase (EC 4.1.3.36), encoded by unknown gene.
- ATP + H2O + Selenomethionine → Phosphate + H+ + Diphosphate + Se-Adenosylselenomethionine in the cytosol. ATP L selenomethione S adenosyltransferase (EC 2.5.1.6), encoded by Latilactobacillus_curvatus_ELA214388__testmultiplegenomes.RAST.CDS.1228.
- NADP+ + gdprmn ⇌ H+ + NADPH + gdpormn in the cytosol. dTDP 6 deoxy L mannose NADP plus 4 oxidoreductase (EC 1.1.1.133), encoded by Latilactobacillus_curvatus_ELA214388__testmultiplegenomes.RAST.CDS.27.
- ATP + Ammonium + Undecaprenyl-diphospho-N-acetylmuramoyl-(N-acetylglucosamine)-L-alanyl-D-glutamyl-L-lysyl-D-alanyl-D-alanine → ADP + Phosphate + H+ + Undecaprenyl-diphospho-N-acetylmuramoyl-(N-acetylglucosamine)-L-alanyl-D-glutaminyl-L-lysyl-D-alanyl-D-alanine in the cytosol. Undecaprenyl diphospho N acetylmuramoyl N acetylglucosamine (EC 6.3.1.2), encoded by Latilactobacillus_curvatus_ELA214388__testmultiplegenomes.RAST.CDS.279.
- ATP + Ammonium + Undecaprenyl-diphospho-N-acetylmuramoyl-(N-acetylglucosamine)-L-ala-D-glu-meso-2,6-diaminopimeloyl-D-ala-D-ala → ADP + Phosphate + H+ + Undecaprenyl-diphospho-N-acetylmuramoyl-(N-acetylglucosamine)-L-alanyl-D-glutaminyl-meso-2,6-diaminopimeloyl-D-alanyl-D-alanine in the cytosol. Undecaprenyl diphospho N acetylmuramoyl N acetylglucosamine (EC 6.3.1.2), encoded by Latilactobacillus_curvatus_ELA214388__testmultiplegenomes.RAST.CDS.279.
- Isopentenyl diphosphate + All trans Pentaprenyl diphosphate → H+ + Diphosphate + All trans Hexaprenyl diphosphate in the cytosol. R05613 (EC 2.5.1.-, 2.5.1.33), encoded by Latilactobacillus_curvatus_ELA214388__testmultiplegenomes.RAST.CDS.1968 or Latilactobacillus_curvatus_ELA214388__testmultiplegenomes.RAST.CDS.1967.
- Isopentenyl diphosphate + All trans Hexaprenyl diphosphate → H+ + Diphosphate + All-trans-Heptaprenyl diphosphate in the cytosol. R05612 (EC 2.5.1.-, 2.5.1.30), encoded by Latilactobacillus_curvatus_ELA214388__testmultiplegenomes.RAST.CDS.1967 and Latilactobacillus_curvatus_ELA214388__testmultiplegenomes.RAST.CDS.1968.
- Isopentenyl diphosphate + All-trans-Heptaprenyl diphosphate → H+ + Diphosphate + All-trans-Octaprenyl diphosphate in the cytosol. R05611 (EC 2.5.1.-), encoded by unknown gene.
- H2O + 5-Hydroxyisourate → H+ + CO2 + alltn_R in the cytosol. R06063, encoded by unknown gene.
- H2O + 5-Hydroxyisourate → H+ + CO2 + Allantoin in the cytosol. R06064, encoded by unknown gene.
- H+ + 2-Oxoglutarate + Isochorismate → Pyruvate + CO2 + 2-Succinyl-6-hydroxy-2,4-cyclohexadiene-1-carboxylate in the cytosol. menaquinone biosynthesis protein related (EC 2.5.1.64, 4.1.1.71, 4.1.3.-), encoded by unknown gene.
- Pyruvate + CTP → H+ + Phosphoenolpyruvate + CDP in the cytosol. CTP pyruvate 2 O phosphotransferase (EC 2.7.1.40), encoded by Latilactobacillus_curvatus_ELA214388__testmultiplegenomes.RAST.CDS.780.
- Pyruvate + UTP → H+ + UDP + Phosphoenolpyruvate in the cytosol. UTP pyruvate 2 O phosphotransferase (EC 2.7.1.40), encoded by Latilactobacillus_curvatus_ELA214388__testmultiplegenomes.RAST.CDS.780.
- Pyruvate + D Arabinose → 3-Deoxy-D-manno-2-octulosonate in the cytosol. 3 deoxy D manno octulosonate D arabinose lyase pyruvate forming (EC 4.1.2.23), encoded by unknown gene.
- H+ + CoA + Octadecanoyl-ACP (n-C18:0ACP) ⇌ ACP + Stearoyl-CoA (n-C18:0CoA) in the cytosol. stearyl ACP acyl carrier protein transferase (EC 2.3.1.3), encoded by Latilactobacillus_curvatus_ELA214388__testmultiplegenomes.RAST.CDS.1998.
- ATP + ACP + Tetradecanoate (n-C14:0) → H+ + Diphosphate + AMP + Myristoyl-ACP (n-C14:0ACP) in the cytosol. myristate acyl carrier protein ligase (EC 6.2.1.20), encoded by unknown gene.
- ATP + ACP + Tetradecenoate (n-C14:1) → 2 H+ + Diphosphate + AMP + Cis-tetradec-7-enoyl-[acyl-carrier protein] (n-C14:1) in the cytosol. acyl acyl carrier protein synthetase n C14 1 (EC 6.2.1.20), encoded by Latilactobacillus_curvatus_ELA214388__testmultiplegenomes.RAST.CDS.961.
- 2 H+ + Glycerol 3-phosphate + Cis-tetradec-7-enoyl-[acyl-carrier protein] (n-C14:1) → ACP + 1-tetradec-7-enoyl-sn-glycerol 3-phosphate in the cytosol. glycerol 3 phosphate acyltransferase C14 1 (EC 2.3.1.15), encoded by Latilactobacillus_curvatus_ELA214388__testmultiplegenomes.RAST.CDS.961.
- H2O + 1-tetradec-7-enoyl-sn-glycerol 3-phosphate → 2 H+ + Glycerol 3-phosphate + Tetradecenoate (n-C14:1) in the cytosol. Lysophospholipase L1 2 acylglycerophosphotidate n C14 1 periplasm (EC 3.1.1.5), encoded by Latilactobacillus_curvatus_ELA214388__testmultiplegenomes.RAST.CDS.179.
- Glycerol 3-phosphate + Dodecanoyl-ACP (n-C12:0ACP) → ACP + 1-dodecanoyl-sn-glycerol 3-phosphate in the cytosol. glycerol 3 phosphate acyltransferase C12 0 (EC 2.3.1.15), encoded by Latilactobacillus_curvatus_ELA214388__testmultiplegenomes.RAST.CDS.961.
- H2O + 1-dodecanoyl-sn-glycerol 3-phosphate ⇌ H+ + Glycerol 3-phosphate + Dodecanoate (n-C12:0) in the cytosol. Lysophospholipase L1 2 acylglycerophosphotidate n C12 0 periplasm (EC 3.1.1.5), encoded by Latilactobacillus_curvatus_ELA214388__testmultiplegenomes.RAST.CDS.179.
- ATP + ACP + Dodecanoate (n-C12:0) → H+ + Diphosphate + AMP + Dodecanoyl-ACP (n-C12:0ACP) in the cytosol. laurate acyl carrier protein ligase (EC 6.2.1.20), encoded by Latilactobacillus_curvatus_ELA214388__testmultiplegenomes.RAST.CDS.961.
- NADPH + Malonyl-[acyl-carrier protein] + Dodecanoyl-ACP (n-C12:0ACP) → CO2 + NADP+ + ACP + (R)-3-Hydroxytetradecanoyl-[acyl-carrier protein] in the cytosol. 3 hydroxy myristoyl ACP synthesis, encoded by unknown gene.
- ATP + ACP + Hexadecenoate (n-C16:1) → 2 H+ + Diphosphate + AMP + Cis-hexadec-9-enoyl-[acyl-carrier protein] (n-C16:1) in the cytosol. acyl acyl carrier protein synthetase n C16 1 (EC 6.2.1.20), encoded by Latilactobacillus_curvatus_ELA214388__testmultiplegenomes.RAST.CDS.961.
- 40.1102 ATP + 35.5403 H2O + 0.00280616 Thiamine diphosphate + 0.00280616 NAD+ + 0.00280616 Fe2+ + 0.00280616 Iron (Fe3+) + 0.00280616 NADP+ + 0.00280616 CoA + 0.0908319 UTP + 0.00280616 FMN + 0.00280616 FAD + 0.00280616 Pyridoxal 5'-phosphate + 0.127801 L-Methionine + 0.00280616 S-Adenosyl-L-methionine + 0.179456 L-Serine + 0.219088 L-Glutamate + 0.219088 L-Glutamine + 0.00280616 Protoheme + 0.135407 GTP + 0.200831 L-Aspartate + 0.427934 L-Alanine + 0.00280616 UDP-N-acetyl-D-glucosamine + 0.200831 L-Asparagine + 0.50987 Glycine + 0.00280616 Reduced glutathione + 0.00280616 Riboflavin + 0.0841036 CTP + 0.154519 L-Phenylalanine + 0.120677 L-Tyrosine + 0.0761465 L-Cysteine + 0.00280616 5,6,7,8-Tetrahydrofolate + 0.00280616 10-Formyltetrahydrofolate + 0.211073 L-Threonine + 0.0186176 DATP + 0.00280616 5-Methyltetrahydrofolate + 0.184355 L-Proline + 0.00280616 Adenosylcobalamin + 0.0134264 DGTP + 0.0186176 DTTP + 0.0134264 DCTP + 0.285438 L-Lysine + 0.00280616 Siroheme + 0.0250106 Undecaprenyl diphosphate + 0.00280616 Manganese + 0.00280616 Zinc + 0.00280616 Putrescine + 0.00280616 Spermidine + 0.00280616 Potassium + 0.00280616 Biotin + 0.375389 L-Leucine + 0.241799 L-Isoleucine + 0.0792636 L-Histidine + 0.246697 L-Arginine + 0.00280616 ACP + 0.00280616 Calcium + 0.00280616 Copper + 0.00280616 Magnesium + 0.00280616 Sulfate + 0.0472019 L-Tryptophan + 0.352233 L-Valine + 0.00280616 Chloride + 0.00280616 Co2+ + 0.00280616 Ubiquinone-8 + 0.00280616 Menaquinone 8 + 0.00280616 2-Demethylmenaquinone 8 + 0.0250106 Core oligosaccharide lipid A + 0.0311453 Phosphatidylglycerol (dioctadecanoyl, n-C18:0) + 0.0311453 Phosphatidylethanolamine (dioctadecanoyl, n-C18:0) + 0.0250106 PGP + 0.0311453 Cardiolipin (tetraoctadecanoyl, n-C18:0) + proteinsynth + dnarep + rnatrans → 40 ADP + 39.9972 Phosphate + 40 H+ + Biomass: total + 0.484606 Diphosphate + 0.00280616 5,6-Dimethylbenzimidazole + 0.00280616 Cobinamide + 0.00280616 Apoprotein + 0.0250106 PGPm1 in the cytosol. GramNegativeBiomass auto biomass, no gene assigned.
- Undecaprenyl-diphospho-N-acetylmuramoyl-(N-acetylglucosamine)-L-ala-D-glu-meso-2,6-diaminopimeloyl-D-ala-D-ala + PGPm1 ⇌ Undecaprenyl diphosphate + PGP in the cytosol. Peptidoglycan subunit synthesis, encoded by Latilactobacillus_curvatus_ELA214388__testmultiplegenomes.RAST.CDS.1041 or Latilactobacillus_curvatus_ELA214388__testmultiplegenomes.RAST.CDS.1285 or Latilactobacillus_curvatus_ELA214388__testmultiplegenomes.RAST.CDS.658.
- H2O + 1-Acyl-sn-glycero-3-phosphoethanolamine (n-C12:0) ⇌ H+ + Sn-Glycero-3-phosphoethanolamine + Dodecanoate (n-C12:0) in the cytosol. Lysophospholipase L1 2 acylglycerophosphoethanolamine n C12 0 periplasm (EC 3.1.1.5), encoded by Latilactobacillus_curvatus_ELA214388__testmultiplegenomes.RAST.CDS.179.
- H2O + 1-Acyl-sn-glycero-3-phosphoglycerol (n-C12:0) ⇌ H+ + Dodecanoate (n-C12:0) + Glycerophosphoglycerol in the cytosol. Lysophospholipase L1 2 acylglycerophosphoglycerol n C12 0 periplasm (EC 3.1.1.5), encoded by Latilactobacillus_curvatus_ELA214388__testmultiplegenomes.RAST.CDS.179.
- H2O + 2-dodecanoyl-sn-glycerol 3-phosphate ⇌ 2 H+ + Glycerol 3-phosphate + Dodecanoate (n-C12:0) in the cytosol. Lysophospholipase L2 2 acylglycerophosphotidate n C12 0 (EC 3.1.1.5), encoded by Latilactobacillus_curvatus_ELA214388__testmultiplegenomes.RAST.CDS.179.
- H2O + 2-Acyl-sn-glycero-3-phosphoethanolamine (n-C12:0) ⇌ H+ + Sn-Glycero-3-phosphoethanolamine + Dodecanoate (n-C12:0) in the cytosol. Lysophospholipase L2 2 acylglycerophosphoethanolamine n C12 0 (EC 3.1.1.5), encoded by Latilactobacillus_curvatus_ELA214388__testmultiplegenomes.RAST.CDS.179.
- H2O + 2-Acyl-sn-glycero-3-phosphoglycerol (n-C12:0) ⇌ H+ + Dodecanoate (n-C12:0) + Glycerophosphoglycerol in the cytosol. Lysophospholipase L2 2 acylglycerophosphoglycerol n C12 0 (EC 3.1.1.5), encoded by Latilactobacillus_curvatus_ELA214388__testmultiplegenomes.RAST.CDS.179.
- H2O + Glycerophosphoglycerol → H+ + Glycerol 3-phosphate + Glycerol in the cytosol. Glycerophosphodiester phosphodiesterase (EC 3.1.4.46), encoded by Latilactobacillus_curvatus_ELA214388__testmultiplegenomes.RAST.CDS.1125 or Latilactobacillus_curvatus_ELA214388__testmultiplegenomes.RAST.CDS.1444 or Latilactobacillus_curvatus_ELA214388__testmultiplegenomes.RAST.CDS.1273.
- 2 H+ + Glycerol 3-phosphate + Palmitoyl-ACP (n-C16:0ACP) → ACP + 1-hexadecanoyl-sn-glycerol 3-phosphate in the cytosol. glycerol 3 phosphate acyltransferase C16 0 (EC 2.3.1.15), encoded by Latilactobacillus_curvatus_ELA214388__testmultiplegenomes.RAST.CDS.961.
- H2O + 1-hexadecanoyl-sn-glycerol 3-phosphate ⇌ 2 H+ + Glycerol 3-phosphate + Hexadecanoate (n-C16:0) in the cytosol. Lysophospholipase L1 2 acylglycerophosphotidate n C16 0 periplasm (EC 3.1.1.5), encoded by Latilactobacillus_curvatus_ELA214388__testmultiplegenomes.RAST.CDS.179.
- Glycerol 3-phosphate + Menaquinone 8 → Dihydroxyacetone phosphate + Menaquinol 8 in the cytosol. glycerol 3 phosphate dehydrogenase menaquinone 8 (EC 1.1.99.5), encoded by Latilactobacillus_curvatus_ELA214388__testmultiplegenomes.RAST.CDS.1009.
- H2O + Glycerophosphoserine ⇌ H+ + L-Serine + Glycerol 3-phosphate in the cytosol. Glycerophosphodiester phosphodiesterase Glycerophosphoserine (EC 3.1.4.46), encoded by Latilactobacillus_curvatus_ELA214388__testmultiplegenomes.RAST.CDS.1444 or Latilactobacillus_curvatus_ELA214388__testmultiplegenomes.RAST.CDS.1125 or Latilactobacillus_curvatus_ELA214388__testmultiplegenomes.RAST.CDS.1273.
- H2O + 1-tetradecanoyl-sn-glycerol 3-phosphate ⇌ H+ + Glycerol 3-phosphate + Tetradecanoate (n-C14:0) in the cytosol. Lysophospholipase L1 2 acylglycerophosphotidate n C14 0 periplasm (EC 3.1.1.5), encoded by Latilactobacillus_curvatus_ELA214388__testmultiplegenomes.RAST.CDS.179.
- H2O + 1-hexadec-9-enoyl-sn-glycerol 3-phosphate ⇌ 2 H+ + Glycerol 3-phosphate + Hexadecenoate (n-C16:1) in the cytosol. Lysophospholipase L1 2 acylglycerophosphotidate n C16 1 periplasm (EC 3.1.1.5), encoded by Latilactobacillus_curvatus_ELA214388__testmultiplegenomes.RAST.CDS.179.
- H2O + 1-octadecanoyl-sn-glycerol 3-phosphate ⇌ H+ + Glycerol 3-phosphate + Octadecanoate (n-C18:0) in the cytosol. Lysophospholipase L1 2 acylglycerophosphotidate n C18 0 periplasm (EC 3.1.1.5), encoded by Latilactobacillus_curvatus_ELA214388__testmultiplegenomes.RAST.CDS.179.
- H2O + 1-octadec-11-enoyl-sn-glycerol 3-phosphate ⇌ 2 H+ + Glycerol 3-phosphate + Octadecenoate (n-C18:1) in the cytosol. Lysophospholipase L1 2 acylglycerophosphotidate n C18 1 periplasm (EC 3.1.1.5), encoded by Latilactobacillus_curvatus_ELA214388__testmultiplegenomes.RAST.CDS.179.
- H2O + 2-tetradecanoyl-sn-glycerol 3-phosphate ⇌ 2 H+ + Glycerol 3-phosphate + Tetradecanoate (n-C14:0) in the cytosol. Lysophospholipase L2 2 acylglycerophosphotidate n C14 0 (EC 3.1.1.5), encoded by Latilactobacillus_curvatus_ELA214388__testmultiplegenomes.RAST.CDS.179.
- H2O + 2-hexadecanoyl-sn-glycerol 3-phosphate ⇌ 2 H+ + Glycerol 3-phosphate + Hexadecanoate (n-C16:0) in the cytosol. Lysophospholipase L2 2 acylglycerophosphotidate n C16 0 (EC 3.1.1.5), encoded by Latilactobacillus_curvatus_ELA214388__testmultiplegenomes.RAST.CDS.179.
- H2O + 2-hexadec-9-enoyl-sn-glycerol 3-phosphate ⇌ 2 H+ + Glycerol 3-phosphate + Hexadecenoate (n-C16:1) in the cytosol. Lysophospholipase L2 2 acylglycerophosphotidate n C16 1 (EC 3.1.1.5), encoded by Latilactobacillus_curvatus_ELA214388__testmultiplegenomes.RAST.CDS.179.
- H2O + 2-octadecanoyl-sn-glycerol 3-phosphate ⇌ 2 H+ + Glycerol 3-phosphate + Octadecanoate (n-C18:0) in the cytosol. Lysophospholipase L2 2 acylglycerophosphotidate n C18 0 (EC 3.1.1.5), encoded by Latilactobacillus_curvatus_ELA214388__testmultiplegenomes.RAST.CDS.179.
- H2O + 2-octadec-11-enoyl-sn-glycerol 3-phosphate ⇌ 2 H+ + Glycerol 3-phosphate + Octadecenoate (n-C18:1) in the cytosol. Lysophospholipase L2 2 acylglycerophosphotidate n C18 1 (EC 3.1.1.5), encoded by Latilactobacillus_curvatus_ELA214388__testmultiplegenomes.RAST.CDS.179.
- Glycerol 3-phosphate + CDP-1,2-didodecanoylglycerol ⇌ CMP + Phosphatidylglycerophosphate (didodecanoyl, n-C12:0) in the cytosol. Phosphatidylglycerol synthase n C12 0 (EC 2.7.8.5), encoded by Latilactobacillus_curvatus_ELA214388__testmultiplegenomes.RAST.CDS.1210.
- Glycerol 3-phosphate + CDP-1,2-ditetradecanoylglycerol ⇌ CMP + Phosphatidylglycerophosphate (ditetradecanoyl, n-C14:0) in the cytosol. Phosphatidylglycerol synthase n C14 0 (EC 2.7.8.5), encoded by Latilactobacillus_curvatus_ELA214388__testmultiplegenomes.RAST.CDS.1210.
- Glycerol 3-phosphate + CDP-1,2-ditetradec-7-enoylglycerol ⇌ CMP + Phosphatidylglycerophosphate (ditetradec-7-enoyl, n-C14:1) in the cytosol. Phosphatidylglycerol synthase n C14 1 (EC 2.7.8.5), encoded by Latilactobacillus_curvatus_ELA214388__testmultiplegenomes.RAST.CDS.1210.
- Glycerol 3-phosphate + CDP-1,2-dihexadecanoylglycerol ⇌ CMP + Phosphatidylglycerophosphate (dihexadecanoyl, n-C16:0) in the cytosol. Phosphatidylglycerol synthase n C16 0 (EC 2.7.8.5), encoded by Latilactobacillus_curvatus_ELA214388__testmultiplegenomes.RAST.CDS.1210.
- Glycerol 3-phosphate + CDP-1,2-dihexadec-9-enoylglycerol ⇌ CMP + Phosphatidylglycerophosphate (dihexadec-9-enoyl, n-C16:1) in the cytosol. Phosphatidylglycerol synthase n C16 1 (EC 2.7.8.5), encoded by Latilactobacillus_curvatus_ELA214388__testmultiplegenomes.RAST.CDS.1210.
- Glycerol 3-phosphate + CDP-1,2-dioctadecanoylglycerol ⇌ CMP + Phosphatidylglycerophosphate (dioctadecanoyl, n-C18:0) in the cytosol. Phosphatidylglycerol synthase n C18 0 (EC 2.7.8.5), encoded by Latilactobacillus_curvatus_ELA214388__testmultiplegenomes.RAST.CDS.1210.
- H2O + Phosphatidylglycerophosphate (dioctadecanoyl, n-C18:0) → Phosphate + H+ + Phosphatidylglycerol (dioctadecanoyl, n-C18:0) in the cytosol. phosphatidylglycerol phosphate phosphatase periplasm n C18 0 (EC 3.1.3.27), encoded by unknown gene.
- 2 Phosphatidylglycerol (dioctadecanoyl, n-C18:0) → Glycerol + Cardiolipin (tetraoctadecanoyl, n-C18:0) in the cytosol. stearoyl cardiolipin synthase, encoded by unknown gene.
- Glycerol 3-phosphate + CDP-1,2-dioctadec-11-enoylglycerol ⇌ CMP + Phosphatidylglycerophosphate (dioctadec-11-enoyl, n-C18:1) in the cytosol. Phosphatidylglycerol synthase n C18 1 (EC 2.7.8.5), encoded by Latilactobacillus_curvatus_ELA214388__testmultiplegenomes.RAST.CDS.1210.
- Glycerol 3-phosphate + cdpdihpdecg ⇌ CMP + pgpi17 in the cytosol. isoheptadecanoyl CDPdiacylglycerol sn glycerol 3 phosphate 3 phosphatidyltransferase (EC 2.7.8.5), encoded by Latilactobacillus_curvatus_ELA214388__testmultiplegenomes.RAST.CDS.1210.
- Glycerol 3-phosphate + cdpdaihpdecg ⇌ CMP + pgpai17 in the cytosol. anteisoheptadecanoyl CDPdiacylglycerol sn glycerol 3 phosphate 3 phosphatidyltransferase (EC 2.7.8.5), encoded by Latilactobacillus_curvatus_ELA214388__testmultiplegenomes.RAST.CDS.1210.
- Glycerol 3-phosphate + cdpditdecg ⇌ CMP + pgpi14 in the cytosol. isotetradecanoyl CDPdiacylglycerol sn glycerol 3 phosphate 3 phosphatidyltransferase (EC 2.7.8.5), encoded by Latilactobacillus_curvatus_ELA214388__testmultiplegenomes.RAST.CDS.1210.
- Glycerol 3-phosphate + cdpdipdecg ⇌ CMP + pgpi15 in the cytosol. isopentadecanoyl CDPdiacylglycerol sn glycerol 3 phosphate 3 phosphatidyltransferase (EC 2.7.8.5), encoded by Latilactobacillus_curvatus_ELA214388__testmultiplegenomes.RAST.CDS.1210.
- Glycerol 3-phosphate + cdpdaipdecg ⇌ CMP + pgpai15 in the cytosol. anteisopentadecanoyl CDPdiacylglycerol sn glycerol 3 phosphate 3 phosphatidyltransferase (EC 2.7.8.5), encoded by Latilactobacillus_curvatus_ELA214388__testmultiplegenomes.RAST.CDS.1210.
- Glycerol 3-phosphate + cdpdihdecg ⇌ CMP + pgpi16 in the cytosol. isohexadecanoyl CDPdiacylglycerol sn glycerol 3 phosphate 3 phosphatidyltransferase (EC 2.7.8.5), encoded by Latilactobacillus_curvatus_ELA214388__testmultiplegenomes.RAST.CDS.1210.
- H2O + 1-Acyl-sn-glycero-3-phosphoglycerol (n-C18:1) ⇌ H+ + Glycerophosphoglycerol + Octadecenoate (n-C18:1) in the cytosol. Lysophospholipase L1 2 acylglycerophosphoglycerol n C18 1 periplasm (EC 3.1.1.5), encoded by Latilactobacillus_curvatus_ELA214388__testmultiplegenomes.RAST.CDS.179.
- H2O + 1-Acyl-sn-glycero-3-phosphoglycerol (n-C14:0) ⇌ H+ + Tetradecanoate (n-C14:0) + Glycerophosphoglycerol in the cytosol. Lysophospholipase L1 2 acylglycerophosphoglycerol n C14 0 periplasm (EC 3.1.1.5), encoded by Latilactobacillus_curvatus_ELA214388__testmultiplegenomes.RAST.CDS.179.
- H2O + 1-Acyl-sn-glycero-3-phosphoglycerol (n-C14:1) ⇌ H+ + Tetradecenoate (n-C14:1) + Glycerophosphoglycerol in the cytosol. Lysophospholipase L1 2 acylglycerophosphoglycerol n C14 1 periplasm (EC 3.1.1.5), encoded by Latilactobacillus_curvatus_ELA214388__testmultiplegenomes.RAST.CDS.179.
- H2O + 1-Acyl-sn-glycero-3-phosphoglycerol (n-C16:0) ⇌ H+ + Hexadecanoate (n-C16:0) + Glycerophosphoglycerol in the cytosol. Lysophospholipase L1 2 acylglycerophosphoglycerol n C16 0 periplasm (EC 3.1.1.5), encoded by Latilactobacillus_curvatus_ELA214388__testmultiplegenomes.RAST.CDS.179.
- H2O + 1-Acyl-sn-glycero-3-phosphoglycerol (n-C16:1) ⇌ H+ + Hexadecenoate (n-C16:1) + Glycerophosphoglycerol in the cytosol. Lysophospholipase L1 2 acylglycerophosphoglycerol n C16 1 periplasm (EC 3.1.1.5), encoded by Latilactobacillus_curvatus_ELA214388__testmultiplegenomes.RAST.CDS.179.
- H2O + 1-Acyl-sn-glycero-3-phosphoglycerol (n-C18:0) ⇌ H+ + Glycerophosphoglycerol + Octadecanoate (n-C18:0) in the cytosol. Lysophospholipase L1 2 acylglycerophosphoglycerol n C18 0 periplasm (EC 3.1.1.5), encoded by Latilactobacillus_curvatus_ELA214388__testmultiplegenomes.RAST.CDS.179.
- H2O + 2-Acyl-sn-glycero-3-phosphoglycerol (n-C14:0) ⇌ H+ + Tetradecanoate (n-C14:0) + Glycerophosphoglycerol in the cytosol. Lysophospholipase L2 2 acylglycerophosphoglycerol n C14 0 (EC 3.1.1.5), encoded by Latilactobacillus_curvatus_ELA214388__testmultiplegenomes.RAST.CDS.179.
- H2O + 2-Acyl-sn-glycero-3-phosphoglycerol (n-C16:0) ⇌ H+ + Hexadecanoate (n-C16:0) + Glycerophosphoglycerol in the cytosol. Lysophospholipase L2 2 acylglycerophosphoglycerol n C16 0 (EC 3.1.1.5), encoded by Latilactobacillus_curvatus_ELA214388__testmultiplegenomes.RAST.CDS.179.
- H2O + 2-Acyl-sn-glycero-3-phosphoglycerol (n-C16:1) ⇌ H+ + Hexadecenoate (n-C16:1) + Glycerophosphoglycerol in the cytosol. Lysophospholipase L2 2 acylglycerophosphoglycerol n C16 1 (EC 3.1.1.5), encoded by Latilactobacillus_curvatus_ELA214388__testmultiplegenomes.RAST.CDS.179.
- H2O + 2-Acyl-sn-glycero-3-phosphoglycerol (n-C18:0) ⇌ H+ + Glycerophosphoglycerol + Octadecanoate (n-C18:0) in the cytosol. Lysophospholipase L2 2 acylglycerophosphoglycerol n C18 0 (EC 3.1.1.5), encoded by Latilactobacillus_curvatus_ELA214388__testmultiplegenomes.RAST.CDS.179.
- H2O + 2-Acyl-sn-glycero-3-phosphoglycerol (n-C18:1) ⇌ H+ + Glycerophosphoglycerol + Octadecenoate (n-C18:1) in the cytosol. Lysophospholipase L2 2 acylglycerophosphoglycerol n C18 1 (EC 3.1.1.5), encoded by Latilactobacillus_curvatus_ELA214388__testmultiplegenomes.RAST.CDS.179.
- H2O + 2-Acyl-sn-glycero-3-phosphoethanolamine (n-C18:1) ⇌ H+ + Sn-Glycero-3-phosphoethanolamine + Octadecenoate (n-C18:1) in the cytosol. Lysophospholipase L2 2 acylglycerophosphoethanolamine n C18 1 (EC 3.1.1.5), encoded by Latilactobacillus_curvatus_ELA214388__testmultiplegenomes.RAST.CDS.179.
- H2O + 1-Acyl-sn-glycero-3-phosphoethanolamine (n-C14:0) ⇌ H+ + Sn-Glycero-3-phosphoethanolamine + Tetradecanoate (n-C14:0) in the cytosol. Lysophospholipase L1 2 acylglycerophosphoethanolamine n C14 0 periplasm (EC 3.1.1.5), encoded by Latilactobacillus_curvatus_ELA214388__testmultiplegenomes.RAST.CDS.179.
- H2O + 1-Acyl-sn-glycero-3-phosphoethanolamine (n-C14:1) ⇌ H+ + Sn-Glycero-3-phosphoethanolamine + Tetradecenoate (n-C14:1) in the cytosol. Lysophospholipase L1 2 acylglycerophosphoethanolamine n C14 1 periplasm (EC 3.1.1.5), encoded by Latilactobacillus_curvatus_ELA214388__testmultiplegenomes.RAST.CDS.179.
- H2O + 1-Acyl-sn-glycero-3-phosphoethanolamine (n-C16:0) ⇌ H+ + Sn-Glycero-3-phosphoethanolamine + Hexadecanoate (n-C16:0) in the cytosol. Lysophospholipase L1 2 acylglycerophosphoethanolamine n C16 0 periplasm (EC 3.1.1.5), encoded by Latilactobacillus_curvatus_ELA214388__testmultiplegenomes.RAST.CDS.179.
- H2O + 1-Acyl-sn-glycero-3-phosphoethanolamine (n-C16:1) ⇌ H+ + Sn-Glycero-3-phosphoethanolamine + Hexadecenoate (n-C16:1) in the cytosol. Lysophospholipase L1 2 acylglycerophosphoethanolamine n C16 1 periplasm (EC 3.1.1.5), encoded by Latilactobacillus_curvatus_ELA214388__testmultiplegenomes.RAST.CDS.179.
- H2O + 2-Acyl-sn-glycero-3-phosphoethanolamine (n-C14:0) ⇌ H+ + Sn-Glycero-3-phosphoethanolamine + Tetradecanoate (n-C14:0) in the cytosol. Lysophospholipase L2 2 acylglycerophosphoethanolamine n C14 0 (EC 3.1.1.5), encoded by Latilactobacillus_curvatus_ELA214388__testmultiplegenomes.RAST.CDS.179.
- H2O + 2-Acyl-sn-glycero-3-phosphoethanolamine (n-C16:0) ⇌ H+ + Sn-Glycero-3-phosphoethanolamine + Hexadecanoate (n-C16:0) in the cytosol. Lysophospholipase L2 2 acylglycerophosphoethanolamine n C16 0 (EC 3.1.1.5), encoded by Latilactobacillus_curvatus_ELA214388__testmultiplegenomes.RAST.CDS.179.
- H2O + 2-Acyl-sn-glycero-3-phosphoethanolamine (n-C16:1) ⇌ H+ + Sn-Glycero-3-phosphoethanolamine + Hexadecenoate (n-C16:1) in the cytosol. Lysophospholipase L2 2 acylglycerophosphoethanolamine n C16 1 (EC 3.1.1.5), encoded by Latilactobacillus_curvatus_ELA214388__testmultiplegenomes.RAST.CDS.179.
- H2O + 2-Acyl-sn-glycero-3-phosphoethanolamine (n-C18:0) ⇌ H+ + Sn-Glycero-3-phosphoethanolamine + Octadecanoate (n-C18:0) in the cytosol. Lysophospholipase L2 2 acylglycerophosphoethanolamine n C18 0 (EC 3.1.1.5), encoded by Latilactobacillus_curvatus_ELA214388__testmultiplegenomes.RAST.CDS.179.
- L-Serine + CDP-1,2-dioctadecanoylglycerol → 2 H+ + CMP + Phosphatidylserine (dioctadecanoyl, n-C18:0) in the cytosol. Phosphatidylserine syntase n C18 0 (EC 2.7.8.8), encoded by unknown gene.
- 2 H+ + Phosphatidylserine (dioctadecanoyl, n-C18:0) → CO2 + Phosphatidylethanolamine (dioctadecanoyl, n-C18:0) in the cytosol. Phosphatidylserine decarboxylase n C18 0 (EC 4.1.1.65), encoded by unknown gene.
- 2 H+ + 2 Reduced ferredoxin ⇌ 2 Oxidized ferredoxin + Hydrogen in the cytosol. hydrogen ferredoxin oxidoreductase (EC 1.12.7.2, 1.12.99.-), encoded by (Latilactobacillus_curvatus_ELA214388__testmultiplegenomes.RAST.CDS.46 or Latilactobacillus_curvatus_ELA214388__testmultiplegenomes.RAST.CDS.1006) or Latilactobacillus_curvatus_ELA214388__testmultiplegenomes.RAST.CDS.704 or Latilactobacillus_curvatus_ELA214388__testmultiplegenomes.RAST.CDS.703.
- H2O + N-Acetyl-D-glucosamine(anhydrous)N-Acetylmuramyl-tripeptide ⇌ L-alanine-D-glutamate-meso-2,6-diaminoheptanedioate + N-Acetyl-D-glucosamine(anhydrous)N-Acetylmuramic acid in the cytosol. N Acetyl D glucosamineanhydrousN Acetylmuramyl tripeptide amidase periplasm, encoded by Latilactobacillus_curvatus_ELA214388__testmultiplegenomes.RAST.CDS.548 or Latilactobacillus_curvatus_ELA214388__testmultiplegenomes.RAST.CDS.594.
- H2O + 1,6-anhydrous-N-Acetylmuramyl-tripeptide ⇌ L-alanine-D-glutamate-meso-2,6-diaminoheptanedioate + 1,6-anhydrous-N-Acetylmuramate in the cytosol. anhydrous N Acetylmuramyl tripeptide amidase, encoded by Latilactobacillus_curvatus_ELA214388__testmultiplegenomes.RAST.CDS.594 or Latilactobacillus_curvatus_ELA214388__testmultiplegenomes.RAST.CDS.548.
- H2O + 1,6-anhydrous-N-Acetylmuramyl-tetrapeptide ⇌ 1,6-anhydrous-N-Acetylmuramate + L-alanine-D-glutamate-meso-2,6-diaminoheptanedioate-D-alanine in the cytosol. anhydrous N Acetylmuramyl tetrapeptide amidase, encoded by Latilactobacillus_curvatus_ELA214388__testmultiplegenomes.RAST.CDS.594 or Latilactobacillus_curvatus_ELA214388__testmultiplegenomes.RAST.CDS.548.
- ATP + 1,2-Diacyl-sn-glycerol (didodecanoyl, n-C12:0) → ADP + 1,2-didodecanoyl-sn-glycerol 3-phosphate in the cytosol. diacylglycerol kinase n C12 0 (EC 2.7.1.107), encoded by Latilactobacillus_curvatus_ELA214388__testmultiplegenomes.RAST.CDS.608.
- CTP + 1,2-didodecanoyl-sn-glycerol 3-phosphate → H+ + Diphosphate + CDP-1,2-didodecanoylglycerol in the cytosol. CDP diacylglycerol synthetase n C12 0 (EC 2.7.7.41), encoded by Latilactobacillus_curvatus_ELA214388__testmultiplegenomes.RAST.CDS.355.
- ATP + 1,2-Diacyl-sn-glycerol (ditetradecanoyl, n-C14:0) → ADP + 1,2-ditetradecanoyl-sn-glycerol 3-phosphate in the cytosol. diacylglycerol kinase n C14 0 (EC 2.7.1.107), encoded by Latilactobacillus_curvatus_ELA214388__testmultiplegenomes.RAST.CDS.608.
- CTP + 1,2-ditetradecanoyl-sn-glycerol 3-phosphate → H+ + Diphosphate + CDP-1,2-ditetradecanoylglycerol in the cytosol. CDP diacylglycerol synthetase n C14 0 (EC 2.7.7.41), encoded by Latilactobacillus_curvatus_ELA214388__testmultiplegenomes.RAST.CDS.355.
- ATP + 1,2-Diacyl-sn-glycerol (ditetradec-7-enoyl, n-C14:1) → ADP + 1,2-ditetradec-7-enoyl-sn-glycerol 3-phosphate in the cytosol. diacylglycerol kinase n C14 1 (EC 2.7.1.107), encoded by Latilactobacillus_curvatus_ELA214388__testmultiplegenomes.RAST.CDS.608.